Carbon fixation in photosynthetic organisms in Methylotenera mobilis (strain JLW8 / ATCC BAA-1282 / DSM 17540)
Subsystem of Path2Models BMID000000140785, a genome-scale metabolic model of Methylotenera mobilis (strain JLW8 / ATCC BAA-1282 / DSM 17540). It holds 16 reactions and 20 genes.
The model assigns no subsystems; reactions are grouped by the KEGG pathway of their KEGG reaction, so a group may be only a fragment of its pathway. Arrows are two-way because the pipeline did not curate directions.

1. ATP:3-phospho-D-glycerate 1-phosphotransferase, EC 2.7.2.3
   3-phosphonato-D-glyceroyl phosphate(4-) + ADP <=> 3-phospho-D-glycerate + ATP  (intracellular)
   Genes: Mmol_1978 or MetaCyc_GHCF_2031_MONOMER

2. D-glyceraldehyde-3-phosphate:NADP+ oxidoreductase (phosphorylating), EC 1.2.1.13, 1.2.1.59
   H(+) + 3-phosphonato-D-glyceroyl phosphate(4-) + NADPH <=> NADP(+) + D-glyceraldehyde 3-phosphate + phosphate  (intracellular)
   Genes: Mmol_1979

3. D-glyceraldehyde-3-phosphate:NAD+ oxidoreductase (phosphorylating), EC 1.2.1.12, 1.2.1.13, 1.2.1.59
   H(+) + NADH(2-) + 3-phosphonato-D-glyceroyl phosphate(4-) <=> D-glyceraldehyde 3-phosphate + NAD(+) + phosphate  (intracellular)
   Genes: Mmol_1979 or MetaCyc_GHCF_2032_MONOMER

4. D-glyceraldehyde-3-phosphate aldose-ketose-isomerase, EC 5.3.1.1
   glycerone phosphate <=> D-glyceraldehyde 3-phosphate  (intracellular)
   Genes: Mmol_1608 or MetaCyc_GHCF_1653_MONOMER or MetaCyc_GHCF_1671_MONOMER

5. Sedoheptulose-7-phosphate:D-glyceraldehyde-3-phosphate glycolaldehyde transferase, EC 2.2.1.1
   sedoheptulose 7-phosphate(2-) + D-glyceraldehyde 3-phosphate <=> D-xylulose 5-phosphate(2-) + D-ribose 5-phosphate  (intracellular)
   Genes: Mmol_1980 or MetaCyc_GHCF_2033_MONOMER

6. D-ribose-5-phosphate aldose-ketose-isomerase, EC 5.3.1.20, 5.3.1.6
   D-ribulose 5-phosphate(2-) <=> D-ribose 5-phosphate  (intracellular)
   Genes: Mmol_0287 or Mmol_1429 or MetaCyc_GHCF_297_MONOMER or MetaCyc_GHCF_1471_MONOMER

7. D-Ribulose-5-phosphate 3-epimerase, EC 5.1.3.1
   D-xylulose 5-phosphate(2-) <=> D-ribulose 5-phosphate(2-)  (intracellular)
   Genes: Mmol_2239 or MetaCyc_GHCF_2294_MONOMER

8. D-Fructose 6-phosphate:D-glyceraldehyde-3-phosphate glycolaldehyde transferase, EC 2.2.1.1
   D-xylulose 5-phosphate(2-) + D-erythrose 4-phosphate(2-) <=> D-glyceraldehyde 3-phosphate + beta-D-fructofuranose 6-phosphate(2-)  (intracellular)
   Genes: Mmol_1980 or MetaCyc_GHCF_2033_MONOMER

9. D-fructose-1,6-bisphosphate D-glyceraldehyde-3-phosphate-lyase (glycerone-phosphate-forming), EC 4.1.2.13
   D-fructofuranose 1,6-bisphosphate(4-) <=> D-glyceraldehyde 3-phosphate + glycerone phosphate  (intracellular)

10. D-Fructose-1,6-bisphosphate 1-phosphohydrolase, EC 3.1.3.11
   H2O + D-fructofuranose 1,6-bisphosphate(4-) <=> beta-D-fructofuranose 6-phosphate(2-) + phosphate  (intracellular)

11. (S)-malate:NAD+ oxidoreductase (decarboxylating), EC 1.1.1.38, 1.1.1.39, 1.1.1.40, 4.1.1.3
   NAD(+) + (S)-malate <=> NADH(2-) + CO(2) + pyruvate  (intracellular)
   Genes: Mmol_0756 or MetaCyc_GHCF_779_MONOMER

12. (S)-Malate:NADP+ oxidoreductase(oxaloacetate-decarboxylating), EC 1.1.1.38, 1.1.1.39, 1.1.1.40, 4.1.1.3
   CO(2) + pyruvate + NADPH <=> NADP(+) + (S)-malate  (intracellular)
   Genes: Mmol_0756 or MetaCyc_GHCF_779_MONOMER

13. (S)-malate:NAD+ oxidoreductase, EC 1.1.1.299, 1.1.1.37, 1.1.1.38
   H(+) + NADH(2-) + oxaloacetate <=> NAD(+) + (S)-malate  (intracellular)

14. ATP:oxaloacetate carboxy-lyase (transphosphorylating;phosphoenolpyruvate-forming), EC 4.1.1.49
   CO(2) + ADP + phosphoenolpyruvate <=> ATP + oxaloacetate  (intracellular)

15. L-Aspartate:2-oxoglutarate aminotransferase, EC 2.6.1.1
   oxaloacetate + L-glutamate <=> 2-oxoglutarate + L-aspartate(1-)  (intracellular)
   Genes: Mmol_1188 or Mmol_1534

16. L-Alanine:2-oxoglutarate aminotransferase, EC 2.6.1.2
   pyruvate + L-glutamate <=> 2-oxoglutarate + L-alanine zwitterion  (intracellular)
   Genes: Mmol_1534 or Mmol_1421 or Mmol_1188

Genes: Mmol_1979, MetaCyc_GHCF_2032_MONOMER, Mmol_1608, MetaCyc_GHCF_1653_MONOMER, MetaCyc_GHCF_1671_MONOMER, Mmol_1978, MetaCyc_GHCF_2031_MONOMER, Mmol_1980, MetaCyc_GHCF_2033_MONOMER, Mmol_0287, Mmol_1429, MetaCyc_GHCF_297_MONOMER, MetaCyc_GHCF_1471_MONOMER, Mmol_2239, MetaCyc_GHCF_2294_MONOMER, Mmol_1188, Mmol_1534, Mmol_1421, Mmol_0756, MetaCyc_GHCF_779_MONOMER